One subsystem of SRR9219867.asm1 (Gibbons-Lab/2021_microbiome_course_data), a genome-scale metabolic model of an organism or community that the file does not name: 7 reactions and 6 genes.
The model file names no subsystems; reactions are grouped by the subsystem or pathway that their identifiers have in BiGG, VMH, KEGG or MetaCyc, so a group may be only a fragment of its pathway.

1. Fatty acid  CoA ligase  hexadecanoate, EC 6.2.1.3
   ATP + CoA + Hexadecanoate (n-C16:0) -> AMP + Palmitoyl-CoA (n-C16:0CoA) + Diphosphate  (cytosol)
   Genes: k141_13_17 or k141_163_3 or k141_197_22 or k141_88_112 or k141_88_6

2. Fatty acid  CoA ligase  hexadecenoate
   ATP + CoA + Hexadecenoate (n-C16:1) -> AMP + Hexadecenoyl-CoA (n-C16:1CoA) + Diphosphate  (cytosol)
   Genes: k141_13_17 or k141_163_3 or k141_197_22 or k141_88_112 or k141_88_6

3. Fatty acid  CoA ligase  octadecanoate, EC 6.2.1.3
   ATP + CoA + Octadecanoate (n-C18:0) -> AMP + Diphosphate + Stearoyl-CoA (n-C18:0CoA)  (cytosol)
   Genes: k141_13_17 or k141_163_3 or k141_197_22 or k141_88_112

4. Fatty acid  CoA ligase  octadecenoate
   ATP + CoA + Octadecenoate (n-C18:1) -> AMP + Octadecenoyl-CoA (n-C18:1CoA) + Diphosphate  (cytosol)
   Genes: k141_13_17 or k141_163_3 or k141_197_22 or k141_240_9 or k141_88_112 or k141_88_6

5. Fatty-acid--CoA ligase
   ATP + CoA + Vaccenic acid -> AMP + Diphosphate + Vaccenyl coenzyme A  (cytosol)
   Genes: k141_88_112

6. Linoleic acid:CoA ligase (AMP-forming), EC 6.2.1.3
   ATP + CoA + Linoleic acid (all cis C18:2) n-6 -> AMP + Linoleic coenzyme A + Diphosphate  (cytosol)
   Genes: k141_13_17 or k141_163_3 or k141_197_22 or k141_88_112

7. Fatty-acid--CoA ligase (octanoate), EC 6.2.1.3
   ATP + CoA + Octanoate (n-C8:0) -> AMP + Octanoyl-CoA (n-C8:0CoA) + Diphosphate  (cytosol)
   Genes: k141_13_17 or k141_163_3 or k141_197_22 or k141_88_112

Genes: k141_13_17, k141_163_3, k141_197_22, k141_88_112, k141_88_6, k141_240_9

Subsystem: Fatty acid activation